One subsystem of GCA_001077535.2 (dienerlab/2026_strain_course), a genome-scale metabolic model of an organism or community that the file does not name: 4 reactions and 1 gene.

1. alpha-ribazole 5-phosphate phosphatase, EC 3.1.3.73
   H2O + alpha-Ribazole 5'-phosphate → Phosphate + alpha-Ribazole  (cytosol)

2. Adenosylcobalamin 5'-phosphate synthase, EC 2.7.8.26
   alpha-Ribazole + Adenosylcobinamide-GDP ⇌ H+ + GMP + Calomide  (cytosol)
   Genes: CP011968_1_3355

3. adenosylcobinamide-GDP ribazoletransferase, EC 2.7.8.26
   Adenosylcobinamide-GDP + N1-(5-Phospho-alpha-D-ribosyl)-5-hydroxybenzimidazole → H+ + GMP + Coalpha-[alpha-(5-hydroxybenzimidazolyl)]-Cobeta-adenosylcobamide 5'-phosphate  (cytosol)
   Genes: CP011968_1_3355

4. adenosylcobalamin/?-ribazole phosphatase, EC 3.1.3.73
   H2O + Coalpha-[alpha-(5-hydroxybenzimidazolyl)]-Cobeta-adenosylcobamide 5'-phosphate → Phosphate + Coalpha-[alpha-(5-hydroxybenzimidazolyl)]-Cobeta-adenosylcobamide  (cytosol)

Subsystem: adenosylcobalamin biosynthesis from adenosylcobinamide-GDP II